Drug metabolism - cytochrome P450 in Paenibacillus massiliensis 2301065 = DSM 16942
Subsystem of 1122921.3 (emmamglass/ProbioticsAndWomensHealth), a genome-scale metabolic model of Paenibacillus massiliensis 2301065 = DSM 16942. It holds 4 reactions and 8 genes.
The model file names no subsystems; reactions are grouped by the subsystem or pathway that their identifiers have in BiGG, VMH, KEGG or MetaCyc, so a group may be only a fragment of its pathway.
The model names genes by KEGG entries, such as hma:pNG7278. These are probably homologs, not this organism's own genes.

1. 2-phenyl-1,3-propanediol monocarbamate:NAD+ oxidoreductase, EC 1.1.1.1
   2-Phenyl-1,3-propanediol monocarbamate + NAD <=> 3-Carbamoyl-2-phenylpropionaldehyde + NADH + H+  (cytosol)
   Genes: hma:pNG7278 or mdx:BTO20_12475 or reh:H16_B1699 or bty:Btoyo_0721 or rle:pRL100135

2. 4-hydroxy-5-phenyltetrahydro-1,3-oxazin-2-one:NAD+ oxidoreductase, EC 1.1.1.1
   4-Hydroxy-5-phenyltetrahydro-1,3-oxazin-2-one + NAD => 5-Phenyl-1,3-oxazinane-2,4-dione + NADH + H+  (cytosol)
   Genes: hma:pNG7278 or mdx:BTO20_12475 or reh:H16_B1699 or bty:Btoyo_0721 or rle:pRL100135

3. alcophosphamide:NAD+ oxidoreductase, EC 1.1.1.1
   Aldophosphamide + NADH + H+ <=> Alcophosphamide + NAD  (cytosol)
   Genes: hma:pNG7278 or mdx:BTO20_12475 or reh:H16_B1699 or bty:Btoyo_0721 or rle:pRL100135

4. 4-Glutathionyl Cyclophosphamide Hydrolase, EC 2.5.1.18
   GSH + Aldophosphamide <=> 4-Glutathionyl cyclophosphamide + H2O  (cytosol)
   Genes: thi:THI_2919 or hsi:BOX17_13615 or abs:AZOBR_p1130155

Genes: hma:pNG7278, mdx:BTO20_12475, reh:H16_B1699, bty:Btoyo_0721, rle:pRL100135, thi:THI_2919, hsi:BOX17_13615, abs:AZOBR_p1130155